# Biosynthesis of nucleotide sugars - Haliaeetus leucocephalus (bald eagle)
KEGG pathway hle01250
Organism: Haliaeetus leucocephalus (bald eagle) (Eukaryotes > Animals > Birds > Accipitriformes)
Derived from the reference map by orthology, which does not show that the pathway is active here.
Only part of this genome's gene assignments is listed here.
Class: Pathway map

CMP-Neu5Ac/Neu5Gc biosynthesis, animals, UDP-GlcNAc => CMP-Neu5Ac => CMP-Neu5Gc (module M00955, complete in this genome)
(1) UDP-N-acetyl-alpha-D-glucosamine => N-Acetyl-D-mannosamine. UDP-N-acetyl-alpha-D-glucosamine + H2O <=> N-Acetyl-D-mannosamine + UDP (R00414, EC 3.2.1.183). Catalysed by bifunctional UDP-N-acetylglucosamine 2-epimerase / N-acetylmannosamine kinase: GNE (104830509).
(2) N-Acetyl-D-mannosamine => N-Acetyl-D-mannosamine 6-phosphate. ATP + N-Acetyl-D-mannosamine <=> ADP + N-Acetyl-D-mannosamine 6-phosphate (R02705, EC 2.7.1.60). Catalysed by bifunctional UDP-N-acetylglucosamine 2-epimerase / N-acetylmannosamine kinase: GNE.
(3) N-Acetyl-D-mannosamine 6-phosphate => N-Acetylneuraminate 9-phosphate. N-Acetylneuraminate 9-phosphate + Orthophosphate <=> N-Acetyl-D-mannosamine 6-phosphate + Phosphoenolpyruvate + H2O (R04435, EC 2.5.1.56, 2.5.1.57). Catalysed by sialic acid synthase: NANS (104830508).
(4) N-Acetylneuraminate 9-phosphate => N-Acetylneuraminate. N-Acetylneuraminate 9-phosphate + H2O <=> N-Acetylneuraminate + Orthophosphate (R01805, EC 3.1.3.29). Catalysed by N-acylneuraminate-9-phosphatase: NANP (104840342).
(5) N-Acetylneuraminate <=> CMP-N-acetylneuraminate. CTP + N-Acetylneuraminate <=> Diphosphate + CMP-N-acetylneuraminate (R01117, EC 2.7.7.43). Catalysed by N-acylneuraminate/3-deoxy-D-glycero-D-galacto-nononate cytidylyltransferase: CMAS (104836710).
(6) CMP-N-acetylneuraminate <=> CMP-N-glycoloylneuraminate. Reaction R01115.

UDP-GlcNAc biosynthesis, eukaryotes, Fru-6P => UDP-GlcNAc (module M00892, complete in this genome)
(1) D-Fructose 6-phosphate => D-Glucosamine 6-phosphate. L-Glutamine + D-Fructose 6-phosphate <=> L-Glutamate + D-Glucosamine 6-phosphate (R00768, EC 2.6.1.16). Catalysed by glutamine---fructose-6-phosphate transaminase (isomerizing): GFPT1 (104829022).
(2) D-Glucosamine 6-phosphate => N-Acetyl-D-glucosamine 6-phosphate. Acetyl-CoA + D-Glucosamine 6-phosphate <=> CoA + N-Acetyl-D-glucosamine 6-phosphate (R02058, EC 2.3.1.4). Catalysed by glucosamine-phosphate N-acetyltransferase: GNPNAT1 (104839480).
(3) N-Acetyl-D-glucosamine 6-phosphate <=> N-Acetyl-alpha-D-glucosamine 1-phosphate (R08193, EC 5.4.2.3). Catalysed by phosphoacetylglucosamine mutase: PGM3 (104830660).
(4) N-Acetyl-alpha-D-glucosamine 1-phosphate => UDP-N-acetyl-alpha-D-glucosamine. UTP + N-Acetyl-alpha-D-glucosamine 1-phosphate <=> Diphosphate + UDP-N-acetyl-alpha-D-glucosamine (R00416, EC 2.7.7.23). Catalysed by UDP-N-acetylglucosamine/UDP-N-acetylgalactosamine diphosphorylase: UAP1L1 (104829976), UAP1 (104840792).

UDP-Glc biosynthesis, Glc => UDP-Glc (module M00549, complete in this genome)
(1) alpha-D-Glucose => alpha-D-Glucose 6-phosphate. ATP + alpha-D-Glucose <=> ADP + alpha-D-Glucose 6-phosphate (R01786, EC 2.7.1.1). Catalysed by hexokinase: GCK (104828909), HK3 (104839105), HK1 (104839582), HKDC1 (104839583).
(2) alpha-D-Glucose 6-phosphate => D-Glucose 1-phosphate. D-Glucose 1-phosphate <=> alpha-D-Glucose 6-phosphate (R00959, EC 5.4.2.2). Catalysed by phosphoglucomutase: PGM1 (104840971); phosphoglucomutase / phosphopentomutase: PGM2 (104836085).
(3) D-Glucose 1-phosphate => UDP-glucose. UTP + D-Glucose 1-phosphate <=> Diphosphate + UDP-glucose (R00289, EC 2.7.7.9). Catalysed by UTP--glucose-1-phosphate uridylyltransferase: UGP2 (104836267).

GDP-Man biosynthesis, Man => GDP-Man (module M01015, complete in this genome)
(1) D-Mannose => D-Mannose 6-phosphate. ATP + D-Mannose <=> ADP + D-Mannose 6-phosphate (R01326, EC 2.7.1.1). Catalysed by hexokinase: GCK, HK3, HK1, HKDC1.
(2) D-Mannose 6-phosphate <=> D-Mannose 1-phosphate (R01818, EC 5.4.2.8). Catalysed by phosphomannomutase: PMM2 (104838603), PMM1 (104842620).
(3) D-Mannose 1-phosphate => GDP-mannose. GTP + D-Mannose 1-phosphate <=> Diphosphate + GDP-mannose (R00885, EC 2.7.7.13). Catalysed by mannose-1-phosphate guanylyltransferase: GMPPB (104828130), GMPPA (104831993).

UDP-Gal biosynthesis, Gal => UDP-Gal (module M00554, complete in this genome)
(1) alpha-D-Galactose => alpha-D-Galactose 1-phosphate. ATP + alpha-D-Galactose <=> ADP + alpha-D-Galactose 1-phosphate (R01092, EC 2.7.1.6). Catalysed by galactokinase: GALK1 (104839273).
(2) alpha-D-Galactose 1-phosphate => UDP-alpha-D-galactose. UDP-glucose + alpha-D-Galactose 1-phosphate <=> D-Glucose 1-phosphate + UDP-alpha-D-galactose (R00955, EC 2.7.7.12). Catalysed by UDPglucose--hexose-1-phosphate uridylyltransferase: GALT (104829782).

GDP-L-Fuc biosynthesis, GDP-Man => GDP-L-Fuc (module M01016, complete in this genome)
(1) GDP-mannose => GDP-4-dehydro-6-deoxy-D-mannose. GDP-mannose <=> GDP-4-dehydro-6-deoxy-D-mannose + H2O (R00888, EC 4.2.1.47). Catalysed by GDPmannose 4,6-dehydratase: GMDS (104835345).
(2) GDP-4-dehydro-6-deoxy-D-mannose => GDP-L-fucose. GDP-L-fucose + NADP+ <=> GDP-4-dehydro-6-deoxy-D-mannose + NADPH + H+ (R05692, EC 1.1.1.271). Catalysed by GDP-L-fucose synthase: GFUS (104842124).

GDP-L-Fuc biosynthesis, L-Fuc => GDP-L-Fuc (module M01001, complete in this genome)
(1) L-Fucose => L-Fucose 1-phosphate. ATP + L-Fucose <=> ADP + L-Fucose 1-phosphate (R03161, EC 2.7.1.52). Catalysed by fucokinase: FCSK (104842695).
(2) L-Fucose 1-phosphate => GDP-L-fucose. GTP + L-Fucose 1-phosphate <=> Diphosphate + GDP-L-fucose (R01951, EC 2.7.7.30). Catalysed by fucose-1-phosphate guanylyltransferase: FPGT (104828087).

UDP-Xyl/L-Ara biosynthesis, UDP-Glc => UDP-Xyl => UDP-L-Ala (module M00997, partly present)
(1) UDP-glucose => UDP-glucuronate. UDP-glucose + H2O + 2 NAD+ <=> UDP-glucuronate + 2 NADH + 2 H+ (R00286, EC 1.1.1.22). Catalysed by UDPglucose 6-dehydrogenase: UGDH (104836095).
(2) UDP-glucuronate => UDP-D-xylose. UDP-glucuronate <=> UDP-D-xylose + CO2 (R01384, EC 4.1.1.35). Catalysed by UDP-glucuronate decarboxylase: UXS1 (104836906).
(3) UDP-D-xylose <=> UDP-L-arabinose. Reaction R01473.

Further reactions
dTDP-glucose => dTDP-4-oxo-6-deoxy-D-glucose. dTDP-glucose <=> dTDP-4-oxo-6-deoxy-D-glucose + H2O (R06513, EC 4.2.1.46). Catalysed by dTDP-glucose 4,6-dehydratase: TGDS (104838543).
D-Fructose 6-phosphate <=> D-Mannose 6-phosphate. D-Mannose 6-phosphate <=> D-Fructose 6-phosphate (R00772, EC 5.3.1.8). Catalysed by mannose-6-phosphate isomerase: MPI (104834385).
N-Acetyl-alpha-D-galactosamine 1-phosphate => UDP-N-acetyl-D-galactosamine. UTP + N-Acetyl-alpha-D-galactosamine 1-phosphate <=> Diphosphate + UDP-N-acetyl-D-galactosamine (R10183, EC 2.7.7.83). Catalysed by UDP-N-acetylglucosamine/UDP-N-acetylgalactosamine diphosphorylase: UAP1L1, UAP1.
D-Mannose 6-phosphate => 3-Deoxy-D-glycero-D-galacto-non-2-ulopyranosonate 9-phosphate. Phosphoenolpyruvate + D-Mannose 6-phosphate + H2O <=> 3-Deoxy-D-glycero-D-galacto-non-2-ulopyranosonate 9-phosphate + Orthophosphate (R11439, EC 2.5.1.132). Catalysed by sialic acid synthase: NANS.
3-Deoxy-D-glycero-D-galacto-non-2-ulopyranosonate => CMP-3-deoxy-D-glycero-D-galacto-non-2-ulopyranosonate. CTP + 3-Deoxy-D-glycero-D-galacto-non-2-ulopyranosonate <=> Diphosphate + CMP-3-deoxy-D-glycero-D-galacto-non-2-ulopyranosonate (R11441, EC 2.7.7.92). Catalysed by N-acylneuraminate/3-deoxy-D-glycero-D-galacto-nononate cytidylyltransferase: CMAS.
myo-Inositol => D-Glucuronate. myo-Inositol + Oxygen <=> D-Glucuronate + H2O (R01184, EC 1.13.99.1). Catalysed by inositol oxygenase: MIOX (104830868).
N-Acetyl-D-glucosamine => N-Acetyl-D-glucosamine 6-phosphate. ATP + N-Acetyl-D-glucosamine <=> ADP + N-Acetyl-D-glucosamine 6-phosphate (R01201, EC 2.7.1.59). Catalysed by N-acetylglucosamine kinase: NAGK (104840118).
UDP-glucose <=> UDP-alpha-D-galactose (R00291, EC 5.1.3.2). Catalysed by UDP-glucose 4-epimerase: GALE (104837158).
alpha-D-Glucose 6-phosphate <=> D-Fructose 6-phosphate (R13199, EC 5.3.1.9). Catalysed by glucose-6-phosphate isomerase: GPI (104842637).
D-Fructose => D-Fructose 6-phosphate. ATP + D-Fructose <=> ADP + D-Fructose 6-phosphate (R00760, EC 2.7.1.1). Catalysed by hexokinase: GCK, HK3, HK1, HKDC1.
D-Glucosamine => D-Glucosamine 6-phosphate. ATP + D-Glucosamine <=> ADP + D-Glucosamine 6-phosphate (R01961, EC 2.7.1.1). Catalysed by hexokinase: GCK, HK3, HK1, HKDC1.
N-Acetyl-D-galactosamine => N-Acetyl-alpha-D-galactosamine 1-phosphate. N-Acetyl-D-galactosamine + ATP <=> N-Acetyl-alpha-D-galactosamine 1-phosphate + ADP (R08967, EC 2.7.1.157). Catalysed by N-acetylgalactosamine kinase: GALK2 (104834502).

Modules complete in this genome
UDP-Glc biosynthesis, Glc => UDP-Glc (M00549)
UDP-Gal biosynthesis, Gal => UDP-Gal (M00554)
UDP-GlcNAc biosynthesis, eukaryotes, Fru-6P => UDP-GlcNAc (M00892)
CMP-Neu5Ac/Neu5Gc biosynthesis, animals, UDP-GlcNAc => CMP-Neu5Ac => CMP-Neu5Gc (M00955)
GDP-L-Fuc biosynthesis, GDP-Man => GDP-L-Fuc (M01016)
UDP-GlcNAc biosynthesis, GlcNAc => UDP-GlcNAc (M01003)
GDP-Man biosynthesis, Man => GDP-Man (M01015)
GDP-L-Fuc biosynthesis, L-Fuc => GDP-L-Fuc (M01001)
GDP-Man biosynthesis, Fru-6P => GDP-Man (M01000)
